Slophii42_110 (maureencarey/paradigm): Fatty acid biosynthesis
Organism: an organism or community that the file does not name
6 reactions and 3 genes.
The model file names no subsystems; reactions are grouped by the subsystem or pathway that their identifiers have in BiGG, VMH, KEGG or MetaCyc, so a group may be only a fragment of its pathway.

- CTP + H+ + 1,2-dioctadec-9-enoyl-sn-glycerol 3-phosphate -> CDP-1,2-dioctadec-9-enoylglycerol + Diphosphate in the cytosol. CDP-diacylglycerol synthetase (n-C18 1), encoded by SLOPH_1430-t26_1-p1. MetaNetX MNXR97162.
- CTP + H+ + 1,2-dioctadec-9-12-dienoyl-sn-glycerol 3-phosphate -> CDP-1,2-dioctadec-9-12-dienoylglycerol + Diphosphate in the cytosol. CDP-diacylglycerol synthetase (n-C18 2), encoded by SLOPH_1430-t26_1-p1. MetaNetX MNXR97163.
- CTP + H+ + 1,2-dioctadec-6-9-12-15-tetraenoyl-sn-glycerol 3-phosphate -> CDP-1,2-dioctadec-6-9-12-15-tetraenoylglycerol + Diphosphate in the cytosol. CDP-diacylglycerol synthetase (n-C18 4), encoded by SLOPH_1430-t26_1-p1. MetaNetX MNXR97166.
- ATP + CoA + Octadecadienoate n C182 -> AMP + Octadecynoyl CoA n C182CoA + Diphosphate in the cytosol. Fatty acid  CoA ligase  octadecynoate, encoded by SLOPH_1330-t26_1-p1 or SLOPH_1331-t26_1-p1. MetaNetX MNXR99174.
- CTP + H+ + 1,2-dioctadec-6-9-12-trienoyl-sn-glycerol 3-phosphate -> CDP-1,2-dioctadec-6-9-12-trienoylglycerol + Diphosphate in the cytosol. CDP-diacylglycerol synthetase (n-C18 3), encoded by SLOPH_1430-t26_1-p1. MetaNetX MNXR97164.
- CTP + H+ + 1,2-dioctadec-9-12-15-trienoyl-sn-glycerol 3-phosphate -> CDP-1,2-dioctadec-9-12-15-trienoylglycerol + Diphosphate in the cytosol. CDP-diacylglycerol synthetase (n-C18 3), encoded by SLOPH_1430-t26_1-p1. MetaNetX MNXR97165.

Genes: SLOPH_1430-t26_1-p1, SLOPH_1330-t26_1-p1, SLOPH_1331-t26_1-p1